Helicobacter pylori 26695 SEED model (ModelSEED/ProjectNotebooks): Mevalonate Branch of Isoprenoid Biosynthesis
Organism: Helicobacter pylori 26695
9 reactions and 6 genes.

1. 1-Deoxy-D-xylulose-5-phosphate pyruvate-lyase (carboxylating) (rxn03909), EC 2.2.1.7
   Pyruvate + H+ + Glyceraldehyde3-phosphate → CO2 + 1-deoxy-D-xylulose5-phosphate  (cytosol)
   Genes: peg.350

2. 1-Deoxy-D-xylulose-5-phosphate isomeroreductase (rxn03958), EC 1.1.1.267
   NADP + 2-C-methyl-D-erythritol4-phosphate ⇌ NADPH + H+ + 1-deoxy-D-xylulose5-phosphate  (cytosol)
   Genes: peg.212

3. isopentenyl-diphosphate:NAD(P)+ oxidoreductase (rxn04113), EC 1.17.1.2
   NADPH + H+ + 1-Hydroxy-2-methyl-2-butenyl 4-diphosphate → H2O + NADP + Isopentenyldiphosphate  (cytosol)
   Genes: peg.396

4. di-trans,poly-cis-Decaprenyl-diphosphate:isopentenyl-diphosphate (rxn04308), EC 2.5.1.31
   7 Isopentenyldiphosphate + trans,trans,cis-Geranylgeranyl diphosphate → 7 PPi + Bactoprenyl diphosphate  (cytosol)
   Genes: peg.1209

5. Farnesyl diphosphate:Isopentenyl diphosphate farnesyl transferase (rxn03843), EC 2.5.1.-
   Isopentenyldiphosphate + Farnesyldiphosphate → PPi + trans,trans,cis-Geranylgeranyl diphosphate  (cytosol)
   Genes: peg.1209

6. dimethyallyl diphosphate:NADP+ oxidoreductase (rxn04996), EC 1.17.1.2
   NADPH + H+ + 1-Hydroxy-2-methyl-2-butenyl 4-diphosphate → H2O + NADP + DMAPP  (cytosol)
   Genes: peg.396

7. CTP: 2-C-Methyl-D-erythritol 4-phosphate cytidylyltransferase (rxn03907), EC 2.7.7.60
   CTP + 2-C-methyl-D-erythritol4-phosphate ⇌ PPi + 4--cytidine5-diphospho-2-C-methyl-D-erythritol  (cytosol)
   Genes: peg.1007

8. ATP: 4-(Cytidine 5'-diphospho)-2-C-methyl-D-erythritol (rxn03908), EC 2.7.1.148
   ATP + 4--cytidine5-diphospho-2-C-methyl-D-erythritol ⇌ ADP + 2-phospho-4--cytidine5-diphospho-2-C-methyl-D-erythritol  (cytosol)
   Genes: peg.1430

9. 2-Phospho-4-(cytidine 5'-diphospho)-2-C-methyl-D-erythritol (rxn03910), EC 4.6.1.12
   2-phospho-4--cytidine5-diphospho-2-C-methyl-D-erythritol ⇌ CMP + 2-C-methyl-D-erythritol2-4-cyclodiphosphate  (cytosol)
   Genes: peg.1007

Genes: peg.1007, peg.1430, peg.1209, peg.350, peg.396, peg.212